Leptolyngbya_sp.O-77 (paromita98/RECONSTRUCTION-OF-GENOME-SCALE-METABOLIC-MODEL): pentose phosphate pathway (partial)
Organism: an organism or community that the file does not name
11 reactions and 2 genes.

1. D-Ribulose-5-phosphate 3-epimerase (rxn01116_c0), EC 5.1.3.1
   D-Ribulose5-phosphate <-> D-Xylulose5-phosphate  (cytosol)
   Genes: NZ_AP017367_1_923663_924346

2. D-Fructose 6-phosphate:D-glyceraldehyde-3-phosphate glycolaldehyde transferase (rxn00785_c0), EC 2.2.1.1
   D-fructose-6-phosphate + Glyceraldehyde3-phosphate <-> D-Xylulose5-phosphate + D-Erythrose4-phosphate  (cytosol)
   Genes: NZ_AP017367_1_3904138_3906129

3. Sedoheptulose-7-phosphate:D-glyceraldehyde-3-phosphate glycolaldehyde transferase (rxn01200_c0), EC 2.2.1.1
   Glyceraldehyde3-phosphate + Sedoheptulose7-phosphate <-> ribose-5-phosphate + D-Xylulose5-phosphate  (cytosol)
   Genes: NZ_AP017367_1_3904138_3906129

4. sedoheptulose-7-phosphate:D-glyceraldehyde-3-phosphate glycolaldehydetransferase (rxn04443_c0), EC 2.2.1.1
   ribose-5-phosphate + Aminofructose 6-phosphate <-> Sedoheptulose7-phosphate + Iminoerythrose 4-phosphate  (cytosol)
   Genes: NZ_AP017367_1_3904138_3906129

5. D-Sedoheptulose-7-phosphate:thiamin diphosphate glycolaldehydetransferase (rxn04678_c0), EC 2.2.1.1
   TPP + Sedoheptulose7-phosphate <-> ribose-5-phosphate + 2-(1,2-Dihydroxyethyl)-TPP  (cytosol)
   Genes: NZ_AP017367_1_3904138_3906129

6. D-xylulose-5-phosphate:thiamin diphosphate glycolaldehydetransferase (rxn04676_c0), EC 2.2.1.1
   TPP + D-Xylulose5-phosphate <-> Glyceraldehyde3-phosphate + 2-(1,2-Dihydroxyethyl)-TPP  (cytosol)
   Genes: NZ_AP017367_1_3904138_3906129

7. Sedoheptulose-7-phosphate:D-glyceraldehyde-3-phosphate glycolaldehyde transferase (rxn15228_c0), EC 2.2.1.1
   Glyceraldehyde3-phosphate + Sedoheptulose7-phosphate <-> D-Xylulose5-phosphate + alpha-D-Ribose 5-phosphate  (cytosol)
   Genes: NZ_AP017367_1_3904138_3906129

8. beta-D-Fructose 6-phosphate:D-glyceraldehyde-3-phosphate glycolaldehyde transferase (rxn15271_c0), EC 2.2.1.1
   Glyceraldehyde3-phosphate + 6-O-phosphonato-beta-D-fructofuranose <-> D-Xylulose5-phosphate + D-Erythrose4-phosphate  (cytosol)
   Genes: NZ_AP017367_1_3904138_3906129

9. sedoheptulose-7-phosphate:D-glyceraldehyde-3-phosphate glycolaldehydetransferase (rxn15630_c0), EC 2.2.1.1
   Aminofructose 6-phosphate + alpha-D-Ribose 5-phosphate <-> Sedoheptulose7-phosphate + Iminoerythrose 4-phosphate  (cytosol)
   Genes: NZ_AP017367_1_3904138_3906129

10. D-Sedoheptulose-7-phosphate:thiamin diphosphate glycolaldehydetransferase (rxn15640_c0), EC 2.2.1.1
   TPP + Sedoheptulose7-phosphate <-> 2-(1,2-Dihydroxyethyl)-TPP + alpha-D-Ribose 5-phosphate  (cytosol)
   Genes: NZ_AP017367_1_3904138_3906129

11. Ribulose Phosphate 3 Epimerase (rxn33862_c0), EC 5.1.3.1
   L-ribulose-5-phosphate <-> L-Xylulose 5-phosphate  (cytosol)
   Genes: NZ_AP017367_1_923663_924346

Genes: NZ_AP017367_1_3904138_3906129, NZ_AP017367_1_923663_924346